Protein modification by hydroxylation in an organism that the file does not name
Subsystem of iCEL1314 (Mouse-GEM), a genome-scale metabolic model of an organism that the file does not name. It holds 10 reactions and 4 genes.

1. RC03421, EC 3.5.1.26
   H2O + N4-(Acetyl-beta-D-glucosaminyl)asparagine <-> H+ + L-Aspartate + N-Acetyl-beta-D-glucosaminylamine  (cytosol)
   Genes: R04B3.2

2. RC08707, EC 3.5.1.52
   H2O + Peptide-N4-(N-acetyl-beta-glucosaminyl)asparagine <-> H+ + Peptide L-aspartate + N-Acetyl-beta-D-glucosaminylamine  (cytosol)
   Genes: png-1

3. RC04073, EC 1.14.11.16
   2-Oxoglutarate + O2 + Peptide L-aspartate -> CO2 + Succinate + Peptide 3-hydroxy-L-aspartate  (cytosol)
   Genes: K09A9.6

4. DMN0020
   H2O + Peptide 3-hydroxy-L-aspartate -> L-Aspartate + Random peptide (special aminoacid carrier)  (cytosol)
   Genes: NA

5. RCC0178
   L-Aspartate + Random peptide (special aminoacid carrier) -> H2O + Peptide L-aspartate  (cytosol)
   Genes: NA

6. RCC0179
   L-Asparagine + Random peptide (special aminoacid carrier) -> H2O + Peptide L-asparagine  (cytosol)
   Genes: NA

7. RC00417, EC 2.4.1.94
   UDP-N-acetyl-D-glucosamine + Peptide L-asparagine <-> H+ + UDP + Peptide-N4-(N-acetyl-beta-glucosaminyl)asparagine  (cytosol)
   Genes: unknown gene

8. RCC0180, EC 1.14.11.16
   2-Oxoglutarate + O2 + Peptide L-asparagine -> CO2 + Succinate + Peptide 3-hydroxy-L-asparagine  (cytosol)
   Genes: K09A9.6

9. DMN0072
   H2O + Peptide 3-hydroxy-L-asparagine -> L-Asparagine + Random peptide (special aminoacid carrier)  (cytosol)
   Genes: NA

10. RC01266, EC 3.2.2.11
   H2O + N4-(Acetyl-beta-D-glucosaminyl)asparagine <-> L-Asparagine + N-Acetyl-D-glucosamine  (cytosol)
   Genes: unknown gene